Murein Biosynthesis in Desulfomicrobium orale DSM 12838
Subsystem of EMBL GEMs Desulfomicrobium orale DSM 12838, a genome-scale metabolic model of Desulfomicrobium orale DSM 12838. It holds 11 reactions and 7 genes.
The model file names no subsystems; reactions are grouped by the subsystem or pathway that their identifiers have in BiGG, VMH, KEGG or MetaCyc, so a group may be only a fragment of its pathway.

1. Murein D,D-carboxypeptidase (murein5p3p) (periplasm) (MDDCP5pp), EC 3.4.16.4
   H2O + Two linked disacharide pentapeptide and tripeptide murein units (uncrosslinked, middle of chain) => D-Alanine + Two linked disacharide tetrapeptide and tripeptide murein units (uncrosslinked, middle of chain)  (periplasm)
   Genes: WP_066607144.1

2. Murein polymerizing transglycosylase (MPTG)
   2 Undecaprenyl-diphospho-N-acetylmuramoyl-(N-acetylglucosamine)-L-ala-D-glu-meso-2,6-diaminopimeloyl-D-ala-D-ala [cytosol] => 2 H+ [cytosol] + 2 Undecaprenyl diphosphate [cytosol] + Two linked disacharide pentapeptide murein units (uncrosslinked, middle of chain) [periplasm]
   Genes: WP_066601683.1 or WP_066602800.1 or WP_066604447.1 or (WP_066604447.1 and WP_066606640.1)

3. Murein crosslinking transpeptidase 1A:(A2pm->D-ala) (periplasm) (MCTP1App)
   Two linked disacharide pentapeptide murein units (uncrosslinked, middle of chain) => D-Alanine + Two disacharide linked murein units, pentapeptide crosslinked tetrapeptide (A2pm->D-ala) (middle of chain)  (periplasm)
   Genes: WP_083517857.1

4. Murein D,D-carboxypeptidase (murein5px4p) (periplasm) (MDDCP1pp), EC 3.4.16.4
   H2O + Two disacharide linked murein units, pentapeptide crosslinked tetrapeptide (A2pm->D-ala) (middle of chain) => D-Alanine + Two disacharide linked murein units, tetrapeptide corsslinked tetrapeptide (A2pm->D-ala) (middle of chain)  (periplasm)
   Genes: WP_066607144.1

5. Murein crosslinking transpeptidase 1B:(A2pm->A2pm) (periplasm) (MCTP1Bpp)
   Two linked disacharide pentapeptide murein units (uncrosslinked, middle of chain) => D-Alanyl-D-alanine + Two disacharide linked murein units, pentapeptide corsslinked tripeptide (A2pm->A2pm) (middle of chain)  (periplasm)
   Genes: WP_083517857.1

6. Murein L,D-carboxypeptidase (murein5px3p) (periplasm) (MLDCP3App), EC 3.4.17.13
   H2O + Two disacharide linked murein units, pentapeptide corsslinked tripeptide (A2pm->A2pm) (middle of chain) => D-Alanyl-D-alanine + Two disacharide linked murein units, tripeptide crosslinked tripeptide (A2pm->A2pm) (middle of chain)  (periplasm)

7. Murein D,D-carboxypeptidase (murein5p5p) (periplasm) (MDDCP3pp), EC 3.4.16.4
   H2O + Two linked disacharide pentapeptide murein units (uncrosslinked, middle of chain) => D-Alanine + Two linked disacharide pentapeptide and tetrapeptide murein units (uncrosslinked, middle of chain)  (periplasm)
   Genes: WP_066607144.1

8. Murein D,D-carboxypeptidase (murein5p4p) (periplasm) (MDDCP4pp), EC 3.4.16.4
   H2O + Two linked disacharide pentapeptide and tetrapeptide murein units (uncrosslinked, middle of chain) => D-Alanine + Two linked disacharide tetrapeptide murein units (uncrosslinked, middle of chain)  (periplasm)
   Genes: WP_066607144.1

9. Murein polymerizing transglycosylase 2 (three linked units) (MPTG2)
   Undecaprenyl-diphospho-N-acetylmuramoyl-(N-acetylglucosamine)-L-ala-D-glu-meso-2,6-diaminopimeloyl-D-ala-D-ala [cytosol] + Two linked disacharide pentapeptide murein units (uncrosslinked, middle of chain) [periplasm] => H+ [cytosol] + Undecaprenyl diphosphate [cytosol] + Three linked disacharide pentapeptide murein units (uncrosslinked, middle of chain) [periplasm]
   Genes: WP_066604292.1 or WP_066604447.1 or (WP_066604447.1 and WP_066606640.1)

10. Murein crosslinking transpeptidase 1A:(A2pm->D-ala) (periplasm) (MCTP2App)
   Three linked disacharide pentapeptide murein units (uncrosslinked, middle of chain) => 2 D-Alanine + Three disacharide linked murein units (pentapeptide crosslinked tetrapeptide (A2pm->D-ala) tetrapeptide corsslinked tetrapeptide (A2pm->D-ala)) (middle of chain)  (periplasm)
   Genes: WP_083517857.1

11. Murein D,D-carboxypeptidase (murein5px4px4p) (periplasm) (MDDCP2pp), EC 3.4.16.4
   H2O + Three disacharide linked murein units (pentapeptide crosslinked tetrapeptide (A2pm->D-ala) tetrapeptide corsslinked tetrapeptide (A2pm->D-ala)) (middle of chain) => D-Alanine + Three disacharide linked murein units (tetrapeptide crosslinked tetrapeptide (A2pm->D-ala) & tetrapeptide corsslinked tetrapeptide (A2pm->D-ala)) (middle of chain)  (periplasm)
   Genes: WP_066607144.1

Genes: WP_083517857.1, WP_066607144.1, WP_066601683.1, WP_066602800.1, WP_066604447.1, WP_066606640.1, WP_066604292.1